Exchange and demand reactions in Ligilactobacillus agilis
Subsystem of Lactobacillus agilis strain UMNLA4 (Tjmoutinho/Lactobacillus), a genome-scale metabolic model of Ligilactobacillus agilis. It holds 84 reactions.

Boundary reactions, extracellular, both ways: H+; L-methionine R-oxide; Pb; Glycine; L-alanylglycine; ala-L-Thr-L; ala-L-glu-L; Salicin; Cd2+; GLUM; D-Fructose; H2O; L-Glutamate; Na+; Cu2+; D-Mannitol; Cys-Gly; NH3; Fe2+; Maltose; Nicotinamide ribonucleotide; Glycerol; Gly-Met; Phosphate; L-Methionine; Zn2+; ala-L-asp-L; Sucrose; Dulcose; Gly-Phe; D-Serine; L-Serine; D-Methionine; N-Acetyl-D-glucosamine; Gly-Cys; Ursin; XAN; Gly-Gln; Sorbitol; D-Alanine; Mg; L-Malate; D-Mannose; L-Lysine; Gly-Tyr; fe3; Mn2+; Co2+; L-Methionine S-oxide; 2-Oxoglutarate; Hg2+; Ala-Leu; gly-asp-L; D-Glucose; TRHL; HYXN; gly-pro-L; Gly-Leu; BIOT; O2; gly-glu-L; Ala-Gln; Uracil; met-L-ala-L; gly-asn-L; K+; Ala-His; CO2; Spermidine; Sulfate; Folate; L-Valine; Ca2+; CoA; ocdca; L-Tryptophan; Menaquinone 7; Riboflavin; S-Ribosylhomocysteine; Cl-; L-Isoleucine; Thiamin; Heme.

Boundary reactions, cytosol, both ways: Biomass.